Ubiquinone and other terpenoid-quinone biosynthesis in Dialister sp. UBA1703
Subsystem of 1946415.0 (lanl/friendlyNets), a genome-scale metabolic model of Dialister sp. UBA1703. It holds 11 reactions and 3 genes.
The model file names no subsystems; reactions are grouped by the subsystem or pathway that their identifiers have in BiGG, VMH, KEGG or MetaCyc, so a group may be only a fragment of its pathway.

- 2-Oxoglutarate + L-Tyrosine <-> L-Glutamate + p-hydroxyphenylpyruvate in the cytosol. L-Tyrosine:2-oxoglutarate aminotransferase (EC 2.6.1.1, 2.6.1.5, 2.6.1.57), encoded by MCI6791789.1 or MCI6791789.1 or MCI6791789.1 or MCI6793011.1 or MCI6792608.1.
- Chorismate -> 4-Hydroxybenzoate + Pyruvate in the cytosol. chorismate pyruvate-lyase (4-hydroxybenzoate-forming) (EC 4.1.3.40), no gene assigned.
- 4-Hydroxybenzoate + Farnesylfarnesylgeraniol -> 3-Octaprenyl-4-hydroxybenzoate + PPi + H+ in the cytosol. all-trans-octaprenyl-diphosphate:4-hydroxybenzoate 3-octaprenyltransferase (EC 2.5.1.-, 2.5.1.39), no gene assigned.
- Chorismate -> Isochorismate in the cytosol. Chorismate hydroxymutase (EC 5.4.4.2, 5.4.99.6), no gene assigned.
- Isochorismate + 2-Oxoglutarate + H+ -> CO2 + 2-Succinyl-5-enolpyruvyl-6-hydroxy-3-cyclohexene-1-carboxylate in the cytosol. 2-succinyl-5-enolpyruvyl-6-hydroxy-3-cyclohexene-1-carboxylate synthase (EC 2.2.1.9), no gene assigned.
- 2-Succinyl-5-enolpyruvyl-6-hydroxy-3-cyclohexene-1-carboxylate -> SHCHC + Pyruvate in the cytosol. 2-succinyl-6-hydroxy-2,4-cyclohexadiene-1-carboxylate synthase (EC 4.2.99.20), no gene assigned.
- SHCHC -> H2O + Succinylbenzoate in the cytosol. (1R,6R)-6-hydroxy-2-succinylcyclohexa-2,4-diene-1-carboxylate hydrolyase (2-succinylbenzoate-forming) (EC 4.2.1.113), no gene assigned.
- Succinylbenzoate + ATP + CoA -> PPi + AMP + H+ + Succinylbenzoyl-CoA in the cytosol. O-Succinylbenzoate:CoA ligase (AMP-forming) (EC 6.2.1.26), no gene assigned.
- 2-Octaprenyl-6-methoxyphenol + NADPH + O2 -> H2O + NADP + H+ + 2-Octaprenyl-6-methoxy-1,4-benzoquinone in the cytosol. rxn03396 (EC 1.14.13.-), no gene assigned.
- 2-Octaprenyl-6-methoxy-1,4-benzoquinone + S-Adenosyl-L-methionine -> 2-Octaprenyl-3-methyl-6-methoxy-1,4-benzoquinone + S-Adenosyl-homocysteine + H+ in the cytosol. rxn03397_c0 (EC 2.1.1.201), no gene assigned.
- NADPH + O2 + H+ + 2-Octaprenyl-3-methyl-6-methoxy-1,4-benzoquinone -> 2-Octaprenyl-3-methyl-5-hydroxy-6-methoxy-1,4-benzoquinone + H2O + NADP in the cytosol. 2-Octaprenyl-3-methyl-6-methoxy-1,4-benzoquinone ,NADPH2:oxygen oxidoreductase (EC 1.14.13.-), no gene assigned.